One subsystem of Ectocarpus_Saccharina_orthofinder (natJimenez/eukaryo_methods), a genome-scale metabolic model of an organism or community that the file does not name: 4 reactions and 12 genes.

1. glutamine synthetase
   ammonium + ATP + L-glutamate => phosphate + H+ + ADP + L-glutamine  (cytosol)
   Genes: (CBJ29412.1) or (CBJ30365.1 and CBJ30366.1 and CBN75223.1)

2. glutamate dehydrogenase
   L-glutamate + H2O + NADP+ <=> ammonium + 2-oxoglutarate + NADPH + H+  (cytosol)
   Genes: (CBN74525.1) or (CBJ33582.1) or (CBJ26319.1) or (CBN78176.1)

3. nitrate reductase
   H+ + NADPH + nitrate => H2O + nitrite + NADP+  (cytosol)
   Genes: (CBN78746.1) or (CBJ49007.1)

4. nitrite reductase [NAD(P)H]
   nitrite + 3 NAD(P)H + 5 H+ => ammonium + 3 NAD(P)+ + 2 H2O  (cytosol)
   Genes: (CBN79363.1) or (CBN77428.1)

Subsystem: nitrate reduction V (assimilatory)